Metabolic pathways - Yersinia pestis El Dorado (part 1 of 9)
KEGG pathway ypl01100
Organism: Yersinia pestis El Dorado (Prokaryotes > Bacteria > Enterobacteria > Yersinia)
Genes are placed on KEGG's reference pathway by orthology. The organism may not use every step.
Class: Pathway map

[Fatty acid biosynthesis, elongation (module M00083, complete in this genome)]
1. Acetyl-[acyl-carrier protein] + Malonyl-[acyl-carrier protein] <=> Acetoacetyl-[acp]. Acetyl-[acyl-carrier protein] + Malonyl-[acyl-carrier protein] <=> Acetoacetyl-[acp] + CO2 + Acyl-carrier protein (R04355, EC 2.3.1.179, 2.3.1.41). Catalysed by 3-oxoacyl-[acyl-carrier-protein] synthase I: fabB (CH46_2344), CH46_3670; 3-oxoacyl-[acyl-carrier-protein] synthase II: fabF (CH46_3523), CH46_3703.
2. Acetoacetyl-[acp] <=> (3R)-3-Hydroxybutanoyl-[acyl-carrier protein]. (3R)-3-Hydroxybutanoyl-[acyl-carrier protein] + NADP+ <=> Acetoacetyl-[acp] + NADPH + H+ (R04533, EC 1.1.1.100). Catalysed by 3-oxoacyl-[acyl-carrier protein] reductase: fabG (CH46_3525), CH46_3669.
3. (3R)-3-Hydroxybutanoyl-[acyl-carrier protein] <=> But-2-enoyl-[acyl-carrier protein]. (3R)-3-Hydroxybutanoyl-[acyl-carrier protein] <=> But-2-enoyl-[acyl-carrier protein] + H2O (R04428, EC 4.2.1.59). Catalysed by 3-hydroxyacyl-[acyl-carrier protein] dehydratase / trans-2-decenoyl-[acyl-carrier protein] isomerase: fabA (CH46_3696); 3-hydroxyacyl-[acyl-carrier-protein] dehydratase: CH46_3671, fabZ (CH46_4089).
4. But-2-enoyl-[acyl-carrier protein] <=> Butyryl-[acp]. Butyryl-[acp] + NAD+ <=> But-2-enoyl-[acyl-carrier protein] + NADH + H+ (R04429, EC 1.3.1.9). Catalysed by enoyl-[acyl-carrier protein] reductase / trans-2-enoyl-CoA reductase (NAD+): CH46_944.
5. Butyryl-[acp] + Malonyl-[acyl-carrier protein] <=> 3-Oxohexanoyl-[acp]. Butyryl-[acp] + Malonyl-[acyl-carrier protein] <=> 3-Oxohexanoyl-[acp] + CO2 + Acyl-carrier protein (R04952, EC 2.3.1.179, 2.3.1.41). Catalysed by 3-oxoacyl-[acyl-carrier-protein] synthase I: fabB, CH46_3670; 3-oxoacyl-[acyl-carrier-protein] synthase II: fabF, CH46_3703.
6. 3-Oxohexanoyl-[acp] <=> (3R)-3-Hydroxyhexanoyl-[acyl-carrier protein]. (3R)-3-Hydroxyhexanoyl-[acyl-carrier protein] + NADP+ <=> 3-Oxohexanoyl-[acp] + NADPH + H+ (R04953, EC 1.1.1.100). Catalysed by 3-oxoacyl-[acyl-carrier protein] reductase: fabG, CH46_3669.
7. (3R)-3-Hydroxyhexanoyl-[acyl-carrier protein] <=> trans-Hex-2-enoyl-[acp]. (3R)-3-Hydroxyhexanoyl-[acyl-carrier protein] <=> trans-Hex-2-enoyl-[acp] + H2O (R04954, EC 4.2.1.59). Catalysed by 3-hydroxyacyl-[acyl-carrier protein] dehydratase / trans-2-decenoyl-[acyl-carrier protein] isomerase: fabA; 3-hydroxyacyl-[acyl-carrier-protein] dehydratase: CH46_3671, fabZ.
8. trans-Hex-2-enoyl-[acp] <=> Hexanoyl-[acp]. Hexanoyl-[acp] + NAD+ <=> trans-Hex-2-enoyl-[acp] + NADH + H+ (R04955, EC 1.3.1.9). Catalysed by enoyl-[acyl-carrier protein] reductase / trans-2-enoyl-CoA reductase (NAD+): CH46_944.
9. Hexanoyl-[acp] + Malonyl-[acyl-carrier protein] <=> 3-Oxooctanoyl-[acp]. Hexanoyl-[acp] + Malonyl-[acyl-carrier protein] <=> 3-Oxooctanoyl-[acp] + CO2 + Acyl-carrier protein (R04957, EC 2.3.1.179, 2.3.1.41). Catalysed by 3-oxoacyl-[acyl-carrier-protein] synthase I: fabB, CH46_3670; 3-oxoacyl-[acyl-carrier-protein] synthase II: fabF, CH46_3703.
10. 3-Oxooctanoyl-[acp] <=> (3R)-3-Hydroxyoctanoyl-[acyl-carrier protein]. (3R)-3-Hydroxyoctanoyl-[acyl-carrier protein] + NADP+ <=> 3-Oxooctanoyl-[acp] + NADPH + H+ (R04536, EC 1.1.1.100). Catalysed by 3-oxoacyl-[acyl-carrier protein] reductase: fabG, CH46_3669.
11. (3R)-3-Hydroxyoctanoyl-[acyl-carrier protein] <=> trans-Oct-2-enoyl-[acp]. (3R)-3-Hydroxyoctanoyl-[acyl-carrier protein] <=> trans-Oct-2-enoyl-[acp] + H2O (R04537, EC 4.2.1.59). Catalysed by 3-hydroxyacyl-[acyl-carrier protein] dehydratase / trans-2-decenoyl-[acyl-carrier protein] isomerase: fabA; 3-hydroxyacyl-[acyl-carrier-protein] dehydratase: CH46_3671, fabZ.
12. trans-Oct-2-enoyl-[acp] <=> Octanoyl-[acp]. Octanoyl-[acp] + NAD+ <=> trans-Oct-2-enoyl-[acp] + NADH + H+ (R04958, EC 1.3.1.9). Catalysed by enoyl-[acyl-carrier protein] reductase / trans-2-enoyl-CoA reductase (NAD+): CH46_944.
13. Octanoyl-[acp] + Malonyl-[acyl-carrier protein] <=> 3-Oxodecanoyl-[acp]. Octanoyl-[acp] + Malonyl-[acyl-carrier protein] <=> 3-Oxodecanoyl-[acp] + CO2 + Acyl-carrier protein (R04960, EC 2.3.1.179, 2.3.1.41). Catalysed by 3-oxoacyl-[acyl-carrier-protein] synthase I: fabB, CH46_3670; 3-oxoacyl-[acyl-carrier-protein] synthase II: fabF, CH46_3703.
14. 3-Oxodecanoyl-[acp] <=> (3R)-3-Hydroxydecanoyl-[acyl-carrier protein]. (3R)-3-Hydroxydecanoyl-[acyl-carrier protein] + NADP+ <=> 3-Oxodecanoyl-[acp] + NADPH (R04534, EC 1.1.1.100). Catalysed by 3-oxoacyl-[acyl-carrier protein] reductase: fabG, CH46_3669.
15. (3R)-3-Hydroxydecanoyl-[acyl-carrier protein] <=> trans-Dec-2-enoyl-[acp]. (3R)-3-Hydroxydecanoyl-[acyl-carrier protein] <=> trans-Dec-2-enoyl-[acp] + H2O (R04535, EC 4.2.1.59). Catalysed by 3-hydroxyacyl-[acyl-carrier protein] dehydratase / trans-2-decenoyl-[acyl-carrier protein] isomerase: fabA; 3-hydroxyacyl-[acyl-carrier-protein] dehydratase: CH46_3671, fabZ.
16. trans-Dec-2-enoyl-[acp] <=> Decanoyl-[acp]. Decanoyl-[acp] + NAD+ <=> trans-Dec-2-enoyl-[acp] + NADH + H+ (R04961, EC 1.3.1.9). Catalysed by enoyl-[acyl-carrier protein] reductase / trans-2-enoyl-CoA reductase (NAD+): CH46_944.
17. Decanoyl-[acp] + Malonyl-[acyl-carrier protein] <=> 3-Oxododecanoyl-[acp]. Decanoyl-[acp] + Malonyl-[acyl-carrier protein] <=> 3-Oxododecanoyl-[acp] + CO2 + Acyl-carrier protein (R04963, EC 2.3.1.179, 2.3.1.41). Catalysed by 3-oxoacyl-[acyl-carrier-protein] synthase I: fabB, CH46_3670; 3-oxoacyl-[acyl-carrier-protein] synthase II: fabF, CH46_3703.
18. 3-Oxododecanoyl-[acp] <=> (3R)-3-Hydroxydodecanoyl-[acyl-carrier protein]. (3R)-3-Hydroxydodecanoyl-[acyl-carrier protein] + NADP+ <=> 3-Oxododecanoyl-[acp] + NADPH + H+ (R04964, EC 1.1.1.100). Catalysed by 3-oxoacyl-[acyl-carrier protein] reductase: fabG, CH46_3669.
19. (3R)-3-Hydroxydodecanoyl-[acyl-carrier protein] <=> trans-Dodec-2-enoyl-[acp]. (3R)-3-Hydroxydodecanoyl-[acyl-carrier protein] <=> trans-Dodec-2-enoyl-[acp] + H2O (R04965, EC 4.2.1.59). Catalysed by 3-hydroxyacyl-[acyl-carrier protein] dehydratase / trans-2-decenoyl-[acyl-carrier protein] isomerase: fabA; 3-hydroxyacyl-[acyl-carrier-protein] dehydratase: CH46_3671, fabZ.
20. trans-Dodec-2-enoyl-[acp] <=> Dodecanoyl-[acyl-carrier protein]. Dodecanoyl-[acyl-carrier protein] + NAD+ <=> trans-Dodec-2-enoyl-[acp] + NADH + H+ (R04724, EC 1.3.1.9). Catalysed by enoyl-[acyl-carrier protein] reductase / trans-2-enoyl-CoA reductase (NAD+): CH46_944.
21. Dodecanoyl-[acyl-carrier protein] + Malonyl-[acyl-carrier protein] <=> 3-Oxotetradecanoyl-[acp]. Dodecanoyl-[acyl-carrier protein] + Malonyl-[acyl-carrier protein] <=> 3-Oxotetradecanoyl-[acp] + CO2 + Acyl-carrier protein (R04726, EC 2.3.1.179, 2.3.1.41). Catalysed by 3-oxoacyl-[acyl-carrier-protein] synthase I: fabB, CH46_3670; 3-oxoacyl-[acyl-carrier-protein] synthase II: fabF, CH46_3703.
22. 3-Oxotetradecanoyl-[acp] <=> (3R)-3-Hydroxytetradecanoyl-[acyl-carrier protein]. (3R)-3-Hydroxytetradecanoyl-[acyl-carrier protein] + NADP+ <=> 3-Oxotetradecanoyl-[acp] + NADPH + H+ (R04566, EC 1.1.1.100). Catalysed by 3-oxoacyl-[acyl-carrier protein] reductase: fabG, CH46_3669.
23. (3R)-3-Hydroxytetradecanoyl-[acyl-carrier protein] <=> trans-Tetradec-2-enoyl-[acp]. (3R)-3-Hydroxytetradecanoyl-[acyl-carrier protein] <=> trans-Tetradec-2-enoyl-[acp] + H2O (R04568, EC 4.2.1.59). Catalysed by 3-hydroxyacyl-[acyl-carrier protein] dehydratase / trans-2-decenoyl-[acyl-carrier protein] isomerase: fabA; 3-hydroxyacyl-[acyl-carrier-protein] dehydratase: CH46_3671, fabZ.
24. trans-Tetradec-2-enoyl-[acp] <=> Tetradecanoyl-[acp]. Tetradecanoyl-[acp] + NAD+ <=> trans-Tetradec-2-enoyl-[acp] + NADH + H+ (R04966, EC 1.3.1.9). Catalysed by enoyl-[acyl-carrier protein] reductase / trans-2-enoyl-CoA reductase (NAD+): CH46_944.
25. Tetradecanoyl-[acp] + Malonyl-[acyl-carrier protein] <=> 3-Oxohexadecanoyl-[acp]. Tetradecanoyl-[acp] + Malonyl-[acyl-carrier protein] <=> 3-Oxohexadecanoyl-[acp] + CO2 + Acyl-carrier protein (R04968, EC 2.3.1.179, 2.3.1.41). Catalysed by 3-oxoacyl-[acyl-carrier-protein] synthase I: fabB, CH46_3670; 3-oxoacyl-[acyl-carrier-protein] synthase II: fabF, CH46_3703.
26. 3-Oxohexadecanoyl-[acp] <=> (3R)-3-Hydroxypalmitoyl-[acyl-carrier protein]. (3R)-3-Hydroxypalmitoyl-[acyl-carrier protein] + NADP+ <=> 3-Oxohexadecanoyl-[acp] + NADPH + H+ (R04543, EC 1.1.1.100). Catalysed by 3-oxoacyl-[acyl-carrier protein] reductase: fabG, CH46_3669.
27. (3R)-3-Hydroxypalmitoyl-[acyl-carrier protein] <=> trans-Hexadec-2-enoyl-[acp]. (3R)-3-Hydroxypalmitoyl-[acyl-carrier protein] <=> trans-Hexadec-2-enoyl-[acp] + H2O (R04544, EC 4.2.1.59). Catalysed by 3-hydroxyacyl-[acyl-carrier protein] dehydratase / trans-2-decenoyl-[acyl-carrier protein] isomerase: fabA; 3-hydroxyacyl-[acyl-carrier-protein] dehydratase: CH46_3671, fabZ.
28. trans-Hexadec-2-enoyl-[acp] <=> Hexadecanoyl-[acp]. Hexadecanoyl-[acp] + NAD+ <=> trans-Hexadec-2-enoyl-[acp] + NADH + H+ (R04969, EC 1.3.1.9). Catalysed by enoyl-[acyl-carrier protein] reductase / trans-2-enoyl-CoA reductase (NAD+): CH46_944.

[beta-Oxidation (module M00087, complete in this genome)]
1. Palmitoyl-CoA <=> trans-Hexadec-2-enoyl-CoA. Palmitoyl-CoA + FAD <=> trans-Hexadec-2-enoyl-CoA + FADH2 (R01279, EC 1.3.99.-). Catalysed by acyl-CoA dehydrogenase: CH46_1863.
2. trans-Hexadec-2-enoyl-CoA <=> (S)-3-Hydroxyhexadecanoyl-CoA. (S)-3-Hydroxyhexadecanoyl-CoA <=> trans-Hexadec-2-enoyl-CoA + H2O (R04738, EC 4.2.1.17). Catalysed by 3-hydroxyacyl-CoA dehydrogenase / enoyl-CoA hydratase / 3-hydroxybutyryl-CoA epimerase: fadJ (CH46_2354); 3-hydroxyacyl-CoA dehydrogenase / enoyl-CoA hydratase / 3-hydroxybutyryl-CoA epimerase / enoyl-CoA isomerase: fadB (CH46_1300).
3. (S)-3-Hydroxyhexadecanoyl-CoA <=> 3-Oxopalmitoyl-CoA. (S)-3-Hydroxyhexadecanoyl-CoA + NAD+ <=> 3-Oxopalmitoyl-CoA + NADH + H+ (R04737, EC 1.1.1.35). Catalysed by 3-hydroxyacyl-CoA dehydrogenase / enoyl-CoA hydratase / 3-hydroxybutyryl-CoA epimerase: fadJ; 3-hydroxyacyl-CoA dehydrogenase / enoyl-CoA hydratase / 3-hydroxybutyryl-CoA epimerase / enoyl-CoA isomerase: fadB.
4. 3-Oxopalmitoyl-CoA <=> Tetradecanoyl-CoA + Acetyl-CoA. Tetradecanoyl-CoA + Acetyl-CoA <=> CoA + 3-Oxopalmitoyl-CoA (R03991, EC 2.3.1.16). Catalysed by acetyl-CoA acyltransferase: fadA (CH46_1299), fadI (CH46_2355).
5. Tetradecanoyl-CoA <=> trans-Tetradec-2-enoyl-CoA. Tetradecanoyl-CoA + FAD <=> trans-Tetradec-2-enoyl-CoA + FADH2 (R03990, EC 1.3.99.-). Catalysed by acyl-CoA dehydrogenase: CH46_1863.
6. trans-Tetradec-2-enoyl-CoA <=> (S)-3-Hydroxytetradecanoyl-CoA. (S)-3-Hydroxytetradecanoyl-CoA <=> trans-Tetradec-2-enoyl-CoA + H2O (R04740, EC 4.2.1.17). Catalysed by 3-hydroxyacyl-CoA dehydrogenase / enoyl-CoA hydratase / 3-hydroxybutyryl-CoA epimerase: fadJ; 3-hydroxyacyl-CoA dehydrogenase / enoyl-CoA hydratase / 3-hydroxybutyryl-CoA epimerase / enoyl-CoA isomerase: fadB.
7. (S)-3-Hydroxytetradecanoyl-CoA <=> 3-Oxotetradecanoyl-CoA. (S)-3-Hydroxytetradecanoyl-CoA + NAD+ <=> 3-Oxotetradecanoyl-CoA + NADH (R04739, EC 1.1.1.35). Catalysed by 3-hydroxyacyl-CoA dehydrogenase / enoyl-CoA hydratase / 3-hydroxybutyryl-CoA epimerase: fadJ; 3-hydroxyacyl-CoA dehydrogenase / enoyl-CoA hydratase / 3-hydroxybutyryl-CoA epimerase / enoyl-CoA isomerase: fadB.
8. 3-Oxotetradecanoyl-CoA <=> Lauroyl-CoA + Acetyl-CoA. Lauroyl-CoA + Acetyl-CoA <=> CoA + 3-Oxotetradecanoyl-CoA (R03858, EC 2.3.1.16). Catalysed by acetyl-CoA acyltransferase: fadA, fadI.
9. Lauroyl-CoA <=> 2-trans-Dodecenoyl-CoA. Lauroyl-CoA + FAD <=> 2-trans-Dodecenoyl-CoA + FADH2 (R03857, EC 1.3.99.-). Catalysed by acyl-CoA dehydrogenase: CH46_1863.
10. 2-trans-Dodecenoyl-CoA <=> (S)-3-Hydroxydodecanoyl-CoA. (S)-3-Hydroxydodecanoyl-CoA <=> 2-trans-Dodecenoyl-CoA + H2O (R04170, EC 4.2.1.17). Catalysed by 3-hydroxyacyl-CoA dehydrogenase / enoyl-CoA hydratase / 3-hydroxybutyryl-CoA epimerase: fadJ; 3-hydroxyacyl-CoA dehydrogenase / enoyl-CoA hydratase / 3-hydroxybutyryl-CoA epimerase / enoyl-CoA isomerase: fadB.
11. (S)-3-Hydroxydodecanoyl-CoA <=> 3-Oxododecanoyl-CoA. (S)-3-Hydroxydodecanoyl-CoA + NAD+ <=> 3-Oxododecanoyl-CoA + NADH + H+ (R04741, EC 1.1.1.35). Catalysed by 3-hydroxyacyl-CoA dehydrogenase / enoyl-CoA hydratase / 3-hydroxybutyryl-CoA epimerase: fadJ; 3-hydroxyacyl-CoA dehydrogenase / enoyl-CoA hydratase / 3-hydroxybutyryl-CoA epimerase / enoyl-CoA isomerase: fadB.
12. 3-Oxododecanoyl-CoA <=> Decanoyl-CoA + Acetyl-CoA. Decanoyl-CoA + Acetyl-CoA <=> CoA + 3-Oxododecanoyl-CoA (R04742, EC 2.3.1.16). Catalysed by acetyl-CoA acyltransferase: fadA, fadI.
13. Decanoyl-CoA <=> trans-Dec-2-enoyl-CoA. Decanoyl-CoA + FAD <=> trans-Dec-2-enoyl-CoA + FADH2 (R04754, EC 1.3.99.-). Catalysed by acyl-CoA dehydrogenase: CH46_1863.
14. trans-Dec-2-enoyl-CoA <=> (S)-Hydroxydecanoyl-CoA. (S)-Hydroxydecanoyl-CoA <=> trans-Dec-2-enoyl-CoA + H2O (R04744, EC 4.2.1.17). Catalysed by 3-hydroxyacyl-CoA dehydrogenase / enoyl-CoA hydratase / 3-hydroxybutyryl-CoA epimerase: fadJ; 3-hydroxyacyl-CoA dehydrogenase / enoyl-CoA hydratase / 3-hydroxybutyryl-CoA epimerase / enoyl-CoA isomerase: fadB.
15. (S)-Hydroxydecanoyl-CoA <=> 3-Oxodecanoyl-CoA. Reaction R04743. No gene is listed for this step.
16. 3-Oxodecanoyl-CoA <=> Octanoyl-CoA + Acetyl-CoA. Octanoyl-CoA + Acetyl-CoA <=> CoA + 3-Oxodecanoyl-CoA (R03778, EC 2.3.1.16). Catalysed by acetyl-CoA acyltransferase: fadA, fadI.
17. Octanoyl-CoA <=> trans-Oct-2-enoyl-CoA. Octanoyl-CoA + FAD <=> trans-Oct-2-enoyl-CoA + FADH2 (R03777, EC 1.3.99.-). Catalysed by acyl-CoA dehydrogenase: CH46_1863.
18. trans-Oct-2-enoyl-CoA <=> (S)-3-Hydroxyoctanoyl-CoA. (S)-3-Hydroxyoctanoyl-CoA <=> trans-Oct-2-enoyl-CoA + H2O (R04746, EC 4.2.1.17). Catalysed by 3-hydroxyacyl-CoA dehydrogenase / enoyl-CoA hydratase / 3-hydroxybutyryl-CoA epimerase: fadJ; 3-hydroxyacyl-CoA dehydrogenase / enoyl-CoA hydratase / 3-hydroxybutyryl-CoA epimerase / enoyl-CoA isomerase: fadB.
19. (S)-3-Hydroxyoctanoyl-CoA <=> 3-Oxooctanoyl-CoA. (S)-3-Hydroxyoctanoyl-CoA + NAD+ <=> 3-Oxooctanoyl-CoA + NADH + H+ (R04745, EC 1.1.1.35). Catalysed by 3-hydroxyacyl-CoA dehydrogenase / enoyl-CoA hydratase / 3-hydroxybutyryl-CoA epimerase: fadJ; 3-hydroxyacyl-CoA dehydrogenase / enoyl-CoA hydratase / 3-hydroxybutyryl-CoA epimerase / enoyl-CoA isomerase: fadB.
20. 3-Oxooctanoyl-CoA <=> Hexanoyl-CoA + Acetyl-CoA. Hexanoyl-CoA + Acetyl-CoA <=> CoA + 3-Oxooctanoyl-CoA (R04747, EC 2.3.1.16). Catalysed by acetyl-CoA acyltransferase: fadA, fadI.
21. Hexanoyl-CoA <=> trans-Hex-2-enoyl-CoA. Hexanoyl-CoA + FAD <=> trans-Hex-2-enoyl-CoA + FADH2 (R04751, EC 1.3.99.-). Catalysed by acyl-CoA dehydrogenase: CH46_1863.
22. trans-Hex-2-enoyl-CoA <=> (S)-Hydroxyhexanoyl-CoA. (S)-Hydroxyhexanoyl-CoA <=> trans-Hex-2-enoyl-CoA + H2O (R04749, EC 4.2.1.17). Catalysed by 3-hydroxyacyl-CoA dehydrogenase / enoyl-CoA hydratase / 3-hydroxybutyryl-CoA epimerase: fadJ; 3-hydroxyacyl-CoA dehydrogenase / enoyl-CoA hydratase / 3-hydroxybutyryl-CoA epimerase / enoyl-CoA isomerase: fadB.
23. (S)-Hydroxyhexanoyl-CoA <=> 3-Oxohexanoyl-CoA. (S)-Hydroxyhexanoyl-CoA + NAD+ <=> 3-Oxohexanoyl-CoA + NADH + H+ (R04748, EC 1.1.1.35). Catalysed by 3-hydroxyacyl-CoA dehydrogenase / enoyl-CoA hydratase / 3-hydroxybutyryl-CoA epimerase: fadJ; 3-hydroxyacyl-CoA dehydrogenase / enoyl-CoA hydratase / 3-hydroxybutyryl-CoA epimerase / enoyl-CoA isomerase: fadB.
24. 3-Oxohexanoyl-CoA <=> Butanoyl-CoA + Acetyl-CoA. Acetyl-CoA + Butanoyl-CoA <=> CoA + 3-Oxohexanoyl-CoA (R01177, EC 2.3.1.16). Catalysed by acetyl-CoA acyltransferase: fadA, fadI.
25. Butanoyl-CoA <=> Crotonoyl-CoA. Butanoyl-CoA + FAD <=> FADH2 + Crotonoyl-CoA (R01175, EC 1.3.99.-). Catalysed by acyl-CoA dehydrogenase: CH46_1863.
26. Crotonoyl-CoA <=> (S)-3-Hydroxybutanoyl-CoA. (S)-3-Hydroxybutanoyl-CoA <=> Crotonoyl-CoA + H2O (R03026, EC 4.2.1.17). Catalysed by 3-hydroxyacyl-CoA dehydrogenase / enoyl-CoA hydratase / 3-hydroxybutyryl-CoA epimerase: fadJ; 3-hydroxyacyl-CoA dehydrogenase / enoyl-CoA hydratase / 3-hydroxybutyryl-CoA epimerase / enoyl-CoA isomerase: fadB.
27. (S)-3-Hydroxybutanoyl-CoA <=> Acetoacetyl-CoA. (S)-3-Hydroxybutanoyl-CoA + NAD+ <=> Acetoacetyl-CoA + NADH + H+ (R01975, EC 1.1.1.35). Catalysed by 3-hydroxyacyl-CoA dehydrogenase / enoyl-CoA hydratase / 3-hydroxybutyryl-CoA epimerase: fadJ; 3-hydroxyacyl-CoA dehydrogenase / enoyl-CoA hydratase / 3-hydroxybutyryl-CoA epimerase / enoyl-CoA isomerase: fadB.
28. Acetoacetyl-CoA <=> Acetyl-CoA. 2 Acetyl-CoA <=> CoA + Acetoacetyl-CoA (R00238, EC 2.3.1.16). Catalysed by acetyl-CoA acyltransferase: fadA, fadI.

[Tetrahydrofolate biosynthesis, GTP => THF (module M00126, complete in this genome)]
1. GTP <=> Formamidopyrimidine nucleoside triphosphate. GTP + H2O <=> Formamidopyrimidine nucleoside triphosphate (R00428, EC 3.5.4.16). Catalysed by GTP cyclohydrolase IA: folE (CH46_3621).
2. Formamidopyrimidine nucleoside triphosphate <=> 2,5-Diaminopyrimidine nucleoside triphosphate. Formamidopyrimidine nucleoside triphosphate + H2O <=> 2,5-Diaminopyrimidine nucleoside triphosphate + Formate (R05046, EC 3.5.4.16). Catalysed by GTP cyclohydrolase IA: folE.
3. 2,5-Diaminopyrimidine nucleoside triphosphate <=> 2,5-Diamino-6-(5'-triphosphoryl-3',4'-trihydroxy-2'-oxopentyl)-amino-4-oxopyrimidine (R05048, EC 3.5.4.16). Catalysed by GTP cyclohydrolase IA: folE.
4. 2,5-Diamino-6-(5'-triphosphoryl-3',4'-trihydroxy-2'-oxopentyl)-amino-4-oxopyrimidine <=> 7,8-Dihydroneopterin 3'-triphosphate. 7,8-Dihydroneopterin 3'-triphosphate + H2O <=> 2,5-Diamino-6-(5'-triphosphoryl-3',4'-trihydroxy-2'-oxopentyl)-amino-4-oxopyrimidine (R04639, EC 3.5.4.16). Catalysed by GTP cyclohydrolase IA: folE.
5. 7,8-Dihydroneopterin 3'-triphosphate <=> Dihydroneopterin phosphate. 7,8-Dihydroneopterin 3'-triphosphate + H2O <=> Dihydroneopterin phosphate + Diphosphate (R04638, EC 3.6.1.67). Catalysed by dihydroneopterin triphosphate diphosphatase: nudB (CH46_3057).
6. Dihydroneopterin phosphate <=> 7,8-Dihydroneopterin. Reaction R04621. No gene is listed for this step.
  Alternative to steps 5-6: 7,8-Dihydroneopterin 3'-triphosphate <=> 7,8-Dihydroneopterin. 7,8-Dihydroneopterin 3'-triphosphate + 3 H2O <=> 7,8-Dihydroneopterin + 3 Orthophosphate (R04620, EC 3.1.3.1). Catalysed by alkaline phosphatase: CH46_2806.
7. 7,8-Dihydroneopterin <=> 6-(Hydroxymethyl)-7,8-dihydropterin. 7,8-Dihydroneopterin <=> Glycolaldehyde + 6-(Hydroxymethyl)-7,8-dihydropterin (R03504, EC 4.1.2.25). Catalysed by 7,8-dihydroneopterin aldolase/epimerase/oxygenase: folB (CH46_270).
8. 6-(Hydroxymethyl)-7,8-dihydropterin <=> 6-Hydroxymethyl-7,8-dihydropterin diphosphate. ATP + 6-(Hydroxymethyl)-7,8-dihydropterin <=> AMP + 6-Hydroxymethyl-7,8-dihydropterin diphosphate (R03503, EC 2.7.6.3). Catalysed by 2-amino-4-hydroxy-6-hydroxymethyldihydropteridine diphosphokinase: folK (CH46_1690).
9. From the product of step 7: 6-(Hydroxymethyl)-7,8-dihydropterin <=> Dihydropteroate. 6-(Hydroxymethyl)-7,8-dihydropterin + 4-Aminobenzoate <=> Dihydropteroate + H2O (R03066, EC 2.5.1.15). Catalysed by dihydropteroate synthase: folP (CH46_1587).
10. From the product of step 8: 6-Hydroxymethyl-7,8-dihydropterin diphosphate <=> Dihydropteroate. 6-Hydroxymethyl-7,8-dihydropterin diphosphate + 4-Aminobenzoate <=> Diphosphate + Dihydropteroate (R03067, EC 2.5.1.15). Catalysed by dihydropteroate synthase: folP.
11. Dihydropteroate <=> Dihydrofolate. ATP + Dihydropteroate + L-Glutamate <=> ADP + Orthophosphate + Dihydrofolate (R02237, EC 6.3.2.12, 6.3.2.17). Catalysed by dihydrofolate synthase / folylpolyglutamate synthase: folC (CH46_2332).
12. Dihydrofolate <=> Tetrahydrofolate. Tetrahydrofolate + NAD+ <=> Dihydrofolate + NADH + H+ (R00936, EC 1.5.1.3). Catalysed by dihydrofolate reductase: folA (CH46_427). Alternatively: Tetrahydrofolate + NADP+ <=> Dihydrofolate + NADPH + H+ (R00939, EC 1.5.1.3). Catalysed by dihydrofolate reductase: folA.

[De novo purine biosynthesis, PRPP + glutamine => IMP (module M00048, complete in this genome)]
1. 5-Phospho-alpha-D-ribose 1-diphosphate + L-Glutamine <=> 5-Phosphoribosylamine. 5-Phosphoribosylamine + Diphosphate + L-Glutamate <=> L-Glutamine + 5-Phospho-alpha-D-ribose 1-diphosphate + H2O (R01072, EC 2.4.2.14). Catalysed by amidophosphoribosyltransferase: purF (CH46_2329).
2. 5-Phosphoribosylamine <=> 5'-Phosphoribosylglycinamide. ATP + 5-Phosphoribosylamine + Glycine <=> ADP + Orthophosphate + 5'-Phosphoribosylglycinamide (R04144, EC 6.3.4.13). Catalysed by phosphoribosylamine---glycine ligase: purD (CH46_1347).
3. 5'-Phosphoribosylglycinamide <=> 5'-Phosphoribosyl-N-formylglycinamide. 10-Formyltetrahydrofolate + 5'-Phosphoribosylglycinamide <=> Tetrahydrofolate + 5'-Phosphoribosyl-N-formylglycinamide (R04325, EC 2.1.2.2). Catalysed by phosphoribosylglycinamide formyltransferase 1: purN (CH46_2273). Alternatively: Formate + ATP + 5'-Phosphoribosylglycinamide <=> ADP + Orthophosphate + 5'-Phosphoribosyl-N-formylglycinamide (R06974, EC 6.3.1.21). Catalysed by phosphoribosylglycinamide formyltransferase 2: purT (CH46_3348).
4. 5'-Phosphoribosyl-N-formylglycinamide <=> 2-(Formamido)-N1-(5'-phosphoribosyl)acetamidine. ATP + 5'-Phosphoribosyl-N-formylglycinamide + L-Glutamine + H2O <=> ADP + Orthophosphate + 2-(Formamido)-N1-(5'-phosphoribosyl)acetamidine + L-Glutamate (R04463, EC 6.3.5.3). Catalysed by phosphoribosylformylglycinamidine synthase: purL (CH46_2183).
5. 2-(Formamido)-N1-(5'-phosphoribosyl)acetamidine <=> Aminoimidazole ribotide. ATP + 2-(Formamido)-N1-(5'-phosphoribosyl)acetamidine <=> ADP + Orthophosphate + Aminoimidazole ribotide (R04208, EC 6.3.3.1). Catalysed by phosphoribosylformylglycinamidine cyclo-ligase: purM (CH46_2274).
6. Aminoimidazole ribotide <=> 5-Carboxyamino-1-(5-phospho-D-ribosyl)imidazole. ATP + Aminoimidazole ribotide + HCO3- <=> ADP + Orthophosphate + 5-Carboxyamino-1-(5-phospho-D-ribosyl)imidazole (R07404, EC 6.3.4.18). Catalysed by 5-(carboxyamino)imidazole ribonucleotide synthase: purK (CH46_2023).
7. 5-Carboxyamino-1-(5-phospho-D-ribosyl)imidazole <=> 1-(5-Phospho-D-ribosyl)-5-amino-4-imidazolecarboxylate (R07405, EC 5.4.99.18). Catalysed by 5-(carboxyamino)imidazole ribonucleotide mutase: purE (CH46_2024).
8. 1-(5-Phospho-D-ribosyl)-5-amino-4-imidazolecarboxylate <=> 1-(5'-Phosphoribosyl)-5-amino-4-(N-succinocarboxamide)-imidazole. ATP + 1-(5-Phospho-D-ribosyl)-5-amino-4-imidazolecarboxylate + L-Aspartate <=> ADP + Orthophosphate + 1-(5'-Phosphoribosyl)-5-amino-4-(N-succinocarboxamide)-imidazole (R04591, EC 6.3.2.6). Catalysed by phosphoribosylaminoimidazole-succinocarboxamide synthase: purC (CH46_2041).
9. 1-(5'-Phosphoribosyl)-5-amino-4-(N-succinocarboxamide)-imidazole <=> 1-(5'-Phosphoribosyl)-5-amino-4-imidazolecarboxamide. 1-(5'-Phosphoribosyl)-5-amino-4-(N-succinocarboxamide)-imidazole <=> Fumarate + 1-(5'-Phosphoribosyl)-5-amino-4-imidazolecarboxamide (R04559, EC 4.3.2.2). Catalysed by adenylosuccinate lyase: purB (CH46_3489).
10. 1-(5'-Phosphoribosyl)-5-amino-4-imidazolecarboxamide <=> 1-(5'-Phosphoribosyl)-5-formamido-4-imidazolecarboxamide. 10-Formyltetrahydrofolate + 1-(5'-Phosphoribosyl)-5-amino-4-imidazolecarboxamide <=> Tetrahydrofolate + 1-(5'-Phosphoribosyl)-5-formamido-4-imidazolecarboxamide (R04560, EC 2.1.2.3). Catalysed by phosphoribosylaminoimidazolecarboxamide formyltransferase / IMP cyclohydrolase: purH (CH46_1348).
11. 1-(5'-Phosphoribosyl)-5-formamido-4-imidazolecarboxamide <=> IMP. IMP + H2O <=> 1-(5'-Phosphoribosyl)-5-formamido-4-imidazolecarboxamide (R01127, EC 3.5.4.10). Catalysed by phosphoribosylaminoimidazolecarboxamide formyltransferase / IMP cyclohydrolase: purH.

[Pentose phosphate pathway (Pentose phosphate cycle) (module M00004, complete in this genome)]
1. beta-D-Glucose 6-phosphate <=> D-Glucono-1,5-lactone 6-phosphate. beta-D-Glucose 6-phosphate + NADP+ <=> D-Glucono-1,5-lactone 6-phosphate + NADPH + H+ (R02736, EC 1.1.1.363, 1.1.1.49). Catalysed by glucose-6-phosphate 1-dehydrogenase: zwf (CH46_3045). Alternatively: beta-D-Glucose 6-phosphate + NAD+ <=> D-Glucono-1,5-lactone 6-phosphate + NADH + H+ (R10907, EC 1.1.1.363). Catalysed by glucose-6-phosphate 1-dehydrogenase: zwf.
2. D-Glucono-1,5-lactone 6-phosphate <=> 6-Phospho-D-gluconate. D-Glucono-1,5-lactone 6-phosphate + H2O <=> 6-Phospho-D-gluconate (R02035, EC 3.1.1.31). Catalysed by 6-phosphogluconolactonase: CH46_3984.
3. 6-Phospho-D-gluconate <=> D-Ribulose 5-phosphate. 6-Phospho-D-gluconate + NADP+ <=> D-Ribulose 5-phosphate + CO2 + NADPH + H+ (R01528, EC 1.1.1.44). Catalysed by 6-phosphogluconate dehydrogenase: gnd (CH46_3585). Alternatively: 6-Phospho-D-gluconate + NAD+ <=> D-Ribulose 5-phosphate + CO2 + NADH + H+ (R10221, EC 1.1.1.343). Catalysed by 6-phosphogluconate dehydrogenase: gnd.
4. D-Ribulose 5-phosphate <=> D-Xylulose 5-phosphate (R01529, EC 5.1.3.1). Catalysed by ribulose-phosphate 3-epimerase: rpe (CH46_761).
5. From the product of step 3: D-Ribulose 5-phosphate <=> D-Ribose 5-phosphate. D-Ribose 5-phosphate <=> D-Ribulose 5-phosphate (R01056, EC 5.3.1.6). Catalysed by ribose 5-phosphate isomerase A: rpiA (CH46_3), rpiA (CH46_3837); ribose 5-phosphate isomerase B: rpiB (CH46_1742).
6. D-Ribose 5-phosphate + D-Xylulose 5-phosphate <=> Sedoheptulose 7-phosphate + D-Glyceraldehyde 3-phosphate. Sedoheptulose 7-phosphate + D-Glyceraldehyde 3-phosphate <=> D-Ribose 5-phosphate + D-Xylulose 5-phosphate (R01641, EC 2.2.1.1). Catalysed by transketolase: CH46_1781, CH46_1782, tkt (CH46_4221).
7. Sedoheptulose 7-phosphate + D-Glyceraldehyde 3-phosphate <=> D-Erythrose 4-phosphate + D-Fructose 6-phosphate (R08575, EC 2.2.1.2). Catalysed by transaldolase: tal (CH46_449).
8. D-Erythrose 4-phosphate + D-Xylulose 5-phosphate <=> D-Fructose 6-phosphate + D-Glyceraldehyde 3-phosphate. D-Fructose 6-phosphate + D-Glyceraldehyde 3-phosphate <=> D-Erythrose 4-phosphate + D-Xylulose 5-phosphate (R01067, EC 2.2.1.1). Catalysed by transketolase: CH46_1781, CH46_1782, tkt.
9. D-Fructose 6-phosphate <=> alpha-D-Glucose 6-phosphate. alpha-D-Glucose 6-phosphate <=> D-Fructose 6-phosphate (R13199, EC 5.3.1.9). Catalysed by glucose-6-phosphate isomerase: pgi (CH46_1369).
10. alpha-D-Glucose 6-phosphate <=> beta-D-Glucose 6-phosphate (R02739, EC 5.1.3.15, 5.3.1.9). Catalysed by glucose-6-phosphate 1-epimerase: CH46_2957; glucose-6-phosphate isomerase: pgi.

[Citrate cycle (TCA cycle, Krebs cycle) (module M00009, complete in this genome)]
1. Acetyl-CoA + Oxaloacetate <=> Citrate. Citrate + CoA <=> Acetyl-CoA + H2O + Oxaloacetate (R00351, EC 2.3.3.1). Catalysed by citrate synthase: gltA (CH46_4029).
2. Citrate <=> Isocitrate. Citrate <=> cis-Aconitate + H2O (R01325, EC 4.2.1.3). Catalysed by aconitate hydratase 2 / 2-methylisocitrate dehydratase: acnB (CH46_1675); aconitate hydratase A / 2-methylisocitrate dehydratase: acnA (CH46_2892). Then: Isocitrate <=> cis-Aconitate + H2O (R01900, EC 4.2.1.3). Catalysed by aconitate hydratase 2 / 2-methylisocitrate dehydratase: acnB; aconitate hydratase A / 2-methylisocitrate dehydratase: acnA. Alternatively: Citrate <=> Isocitrate (R01324, EC 4.2.1.3). Catalysed by aconitate hydratase 2 / 2-methylisocitrate dehydratase: acnB; aconitate hydratase A / 2-methylisocitrate dehydratase: acnA.
3. Isocitrate <=> 2-Oxoglutarate. Isocitrate + NADP+ <=> Oxalosuccinate + NADPH + H+ (R01899, EC 1.1.1.42). Catalysed by isocitrate dehydrogenase: icd (CH46_3484). Then: Oxalosuccinate <=> 2-Oxoglutarate + CO2 (R00268, EC 1.1.1.42). Catalysed by isocitrate dehydrogenase: icd. Alternatively: Isocitrate + NADP+ <=> 2-Oxoglutarate + CO2 + NADPH + H+ (R00267, EC 1.1.1.42). Catalysed by isocitrate dehydrogenase: icd.
4. 2-Oxoglutarate + Enzyme N6-(lipoyl)lysine => [Dihydrolipoyllysine-residue succinyltransferase] S-succinyldihydrolipoyllysine. 2-Oxoglutarate + Thiamin diphosphate <=> 3-Carboxy-1-hydroxypropyl-ThPP + CO2 (R00621, EC 1.2.4.2). Catalysed by 2-oxoglutarate dehydrogenase E1 component: sucA (CH46_4024). Then: 3-Carboxy-1-hydroxypropyl-ThPP + Enzyme N6-(lipoyl)lysine <=> [Dihydrolipoyllysine-residue succinyltransferase] S-succinyldihydrolipoyllysine + Thiamin diphosphate (R03316, EC 1.2.4.2). Catalysed by 2-oxoglutarate dehydrogenase E1 component: sucA. Alternatively: 2-Oxoglutarate + Enzyme N6-(lipoyl)lysine <=> [Dihydrolipoyllysine-residue succinyltransferase] S-succinyldihydrolipoyllysine + CO2 (R01700, EC 1.2.4.2). Catalysed by 2-oxoglutarate dehydrogenase E1 component: sucA.
